SRR9220080.asm1 (Gibbons-Lab/2021_microbiome_course_data): Transport, ABC system
Organism: an organism or community that the file does not name
5 reactions and 11 genes.
The model file names no subsystems; reactions are grouped by the subsystem or pathway that their identifiers have in BiGG, VMH, KEGG or MetaCyc, so a group may be only a fragment of its pathway.

reaction | equation | compartment | EC | gene rule | PMID
4ABUTabcpp: GABA transport via ABC system  periplasm | 4-Aminobutanoate [periplasm] + ATP [cytosol] + H2O [cytosol] => 4-Aminobutanoate [cytosol] + ADP [cytosol] + H+ [cytosol] + Phosphate [cytosol] | several | - | k141_80_258 | -
ALAGLUabcpp: L Alaninylglutamate  LalaLglu  transport via ABC system  periplasm | L-alanine-L-glutamate [periplasm] + ATP [cytosol] + H2O [cytosol] => L-alanine-L-glutamate [cytosol] + ADP [cytosol] + H+ [cytosol] + Phosphate [cytosol] | several | - | (k141_16_14 and k141_73_119 and k141_73_88 and k141_80_143) or (k141_16_14 and k141_73_119 and k141_73_88 and k141_73_91 and k141_80_143) or (k141_16_14 and k141_73_119 and k141_73_88 and k141_76_62 and k141_80_143) | -
PACALtabcpp: Phenylacetaldehyde transport via ABC system  periplasm | ATP [cytosol] + H2O [cytosol] + Phenylacetaldehyde [periplasm] => ADP [cytosol] + H+ [cytosol] + Phenylacetaldehyde [cytosol] + Phosphate [cytosol] | several | - | k141_32_14 | -
PEAtabcpp: Phenyl ethylamine transport via ABC system  periplasm | ATP [cytosol] + H2O [cytosol] + Phenethylamine [periplasm] => ADP [cytosol] + H+ [cytosol] + Phenethylamine [cytosol] + Phosphate [cytosol] | several | - | k141_32_14 | -
UREAabcpp: Urea transport via ABC system (periplasm) | ATP [cytosol] + H2O [cytosol] + Urea [periplasm] => ADP [cytosol] + H+ [cytosol] + Phosphate [cytosol] + Urea [cytosol] | several | - | k141_78_18 and k141_78_20 and k141_78_21 | -